AGORA2 Escherichia coli O104 H4 str 2011C 3493: Cholesterol metabolism
Organism: Escherichia coli O104 H4 str 2011C 3493
5 reactions and 7 genes.

reaction | equation | compartment | EC | gene rule | PMID
Dimethylallyltranstransferase | Dimethylallyl diphosphate + Isopentenyl diphosphate → Geranyl diphosphate + Diphosphate | cytosol | 2.5.1.1 | unknown genes and (O3K_03005 or YP_006777331.1) and O3K_19400 | -
Geranyltranstransferase | Geranyl diphosphate + Isopentenyl diphosphate → Farnesyl diphosphate + Diphosphate | cytosol | 2.5.1.10 | ((YP_006777331.1 or O3K_03005) and unknown genes and O3K_19400) or O3K_19400 | -
Farnesyltranstransferase | Farnesyl diphosphate + Isopentenyl diphosphate → 2-trans,6-trans,10-trans-geranylgeranyl diphosphate(3-) + Diphosphate | cytosol | 2.5.1.29 | O3K_03005 or YP_006777331.1 | -
Farnesyltranstransferase (Trans, Trans, Cis-Geranylgeranyl Diphosphate-Generating) | Farnesyl diphosphate + Isopentenyl diphosphate → Diphosphate + trans,trans,cis-Geranylgeranyl diphosphate | cytosol | 2.5.1.- | O3K_20700 | -
Squalene epoxidase (nad[c]) | proton + Nicotinamide adenine dinucleotide - reduced + O2 + squalene → (S)-2,3-epoxysqualene + Water + Nicotinamide adenine dinucleotide | cytosol | - | YP_006779091.1 or YP_006779081.1 or YP_006781510.1 | -

Genes: O3K_03005, YP_006777331.1, O3K_19400, O3K_20700, YP_006779091.1, YP_006779081.1, YP_006781510.1